Benzoate degradation in an organism or community that the file does not name
Subsystem of SR_LR_Cellulose (itsamit/BovineGut), a genome-scale metabolic model of an organism or community that the file does not name. It holds 5 reactions and 4 genes.
The model file names no subsystems; reactions are grouped by the subsystem or pathway that their identifiers have in BiGG, VMH, KEGG or MetaCyc, so a group may be only a fragment of its pathway.

- 4-Carboxy-2-hydroxymuconate semialdehyde + H2O ⇌ 4-Methylene-2-oxoglutarate + Formate + H+ in the c0sr. rxn11610 (EC 3.7.1.-), encoded by fig|6666666.1104745.peg.1707.
- 4-Carboxymuconolactone + H+ → 3-oxoadipate-enol-lactone + CO2 in the c0sr. 4-Carboxymuconolactone carboxy-lyase (EC 4.1.1.44), encoded by fig|6666666.1104745.peg.1158 or fig|6666666.1104745.peg.433.
- 6-Ketoxycyclohex-1-ene-1-carboxyl-CoA + 2 H2O ⇌ 3-Hydroxypimelyl-CoA + H+ in the c0sr. rxn03873 (EC 3.7.1.-, 3.7.1.21), encoded by fig|6666666.1104745.peg.1707.
- 4-Carboxymuconolactone + H+ → 3-oxoadipate-enol-lactone + CO2 in the c0lr. 4-Carboxymuconolactone carboxy-lyase (EC 4.1.1.44), encoded by fig|6666666.1104740.peg.606.
- CO2 + Quinol + H2O + NADP → 4-Hydroxybenzoate + 2 H+ + NADPH + O2 in the c0lr. 4 hydroxybenzoate NADPH oxygen oxidoreductase 1 hydroxylating decarboxylating (EC 1.14.13.64), encoded by unknown gene.